One subsystem of 317018.4 (emmamglass/ProbioticsAndWomensHealth), a genome-scale metabolic model of Nesterenkonia sandarakina: 12 reactions and 17 genes.
The model file names no subsystems; reactions are grouped by the subsystem or pathway that their identifiers have in BiGG, VMH, KEGG or MetaCyc, so a group may be only a fragment of its pathway.
The model names genes by KEGG entries, such as serw:FY030_06850. These are probably homologs, not this organism's own genes.

reaction | equation | compartment | EC | gene rule | PMID
D-Glucoside glucohydrolase | D-Glucoside + H2O ⇌ ROH + D-Glucose | cytosol | 3.2.1.21 | serw:FY030_06850 or now:GBF35_11770 or noa:BKM31_32915 or mfol:DXT68_14260 or lxl:KDY119_00151 or msm:MSMEG_5144 | -
Alpha,Alpha-Trehalase (Vacuolar) | H2O + TRHL ⇌ 2 D-Glucose | cytosol | 3.2.1.28 | nhl:Nhal_3182 | -
Cellobiose Glucohydrolase | CELB + H2O ⇌ 2 beta-D-Glucose | cytosol | 3.2.1.21 | serw:FY030_06850 or now:GBF35_11770 or noa:BKM31_32915 or mfol:DXT68_14260 or lxl:KDY119_00151 or msm:MSMEG_5144 | -
UDP glucuronic epimerase | UDPglucuronate ⇌ UDPgalacturonate | cytosol | 5.1.3.6 | deo:CAY53_10930 | -
maltose glucohydrolase | Maltose + H2O ⇌ 2 ALPHA-D-GLUCOSE | cytosol | 3.2.1.20 | arth:C3B78_14510 or dco:SAMEA4475696_1400 or mlv:CVS47_00104 | -
R06088 | H2O + Sucrose ⇌ FRUCTOSE + ALPHA-D-GLUCOSE | cytosol | 3.2.1.20, 3.2.1.26, 3.2.1.48 | arth:C3B78_14510 or dco:SAMEA4475696_1400 or mlv:CVS47_00104 | -
Hexokinase | ATP + FRUCTOSE ⇌ ADP + H+ + 6-O-phosphonato-beta-D-fructofuranose | cytosol | 2.7.1.1, 2.7.1.4 | mlu:Mlut_00940 | -
beta-D-Glucose 1-phosphate 1,6-phosphomutase | beta-D-Glucose 1-phosphate ⇌ beta-D-Glucose 6-phosphate | cytosol | 5.4.2.6 | mhz:Metho_1703 | -
Udpglucose:D-Glucose-6-Phosphate 1-Alpha-D-Glucosyltransferase, Nucleus | UDP-glucose + 6-O-phosphonato-alpha-D-glucopyranose ⇌ UDP + Trehalose 6-phosphate | cytosol | 2.4.1.15 | arm:ART_3344 | -
R06228 | Trehalose 6-phosphate + H2O ⇌ TRHL + Phosphate | cytosol | 3.1.3.12 | cig:E7741_12055 | -
Maltose alpha-D-glucosylmutase | Maltose ⇌ TRHL | cytosol | 5.4.99.16 | nwr:E3U44_15235 | -
1,4-alpha-D-Glucan:orthophosphate alpha-D-glucosyltransferase | Amylose + Glucose-1-phosphate ⇌ Starch + Phosphate | cytosol | 2.4.1.1 | mick:B1A86_00005805 | -

Subsystem: Starch and sucrose metabolism